CAG-269_sp904419495 (ParkinsonLab/Chicken_microbiome): xanthine and xanthosine salvage
Organism: an organism or community that the file does not name
3 reactions and 1 gene.

1. Deoxyguanosine:orthophosphate ribosyltransferase (rxn01446_c0), EC 2.4.2.2, 2.4.2.4
   Phosphate + Deoxyguanosine <=> deoxyribose-1-phosphate + Guanine  (cytosol)
   Genes: k141_184_1_981

2. deoxyuridine:orthophosphate 2-deoxy-D-ribosyltransferase (rxn01799_c0), EC 2.4.2.2, 2.4.2.4
   Phosphate + Deoxyuridine <=> Uracil + deoxyribose-1-phosphate  (cytosol)
   Genes: k141_184_1_981

3. Deoxyinosine:orthophosphate ribosyltransferase (rxn01985_c0), EC 2.4.2.2, 2.4.2.4
   Phosphate + Deoxyinosine <=> deoxyribose-1-phosphate + HYXN  (cytosol)
   Genes: k141_184_1_981